AGORA2 Acinetobacter baumannii OIFC143: genome-scale metabolic model of Acinetobacter baumannii OIFC143 (version 2.01)
AGORA2 reconstructs the metabolism of human-associated microbes: drafts from KBase/ModelSEED refined with the DEMETER pipeline (Heinken et al. 2023, PMID 36658342).

The model has 1588 reactions, 1383 metabolites and 834 genes. Metabolites by compartment: cytosol 1089, extracellular space 147, periplasm 147.

Subsystems (reactions, genes):
- Transport, periplasmatic: 315, 0
- Glycerophospholipid metabolism: 182, 24
- Exchange/demand reaction: 161, 108
- Fatty acid synthesis: 131, 29
- Nucleotide interconversion: 56, 30
- Valine, leucine, and isoleucine metabolism: 36, 46
- Cell wall biosynthesis: 34, 19
- Lipopolysaccharide biosynthesis: 30, 11
- Phenylalanine metabolism: 29, 31
- Arginine and proline metabolism: 27, 33
- Glycolysis/gluconeogenesis: 25, 37
- Folate metabolism: 24, 23
- Methionine and cysteine metabolism: 22, 24
- Glycine, serine, alanine, and threonine metabolism: 22, 27
- Ubiquinone and other terpenoid-quinone biosynthesis: 21, 9
- Citric acid cycle: 19, 22
- NAD metabolism: 19, 19
- Reactions with no subsystem: 19, 11
- Pyruvate metabolism: 18, 28
- Peptide metabolism: 18, 6
- Histidine metabolism: 17, 24
- Pentose phosphate pathway: 16, 14
- Biotin metabolism: 15, 7
- Glyoxylate and dicarboxylate metabolism: 15, 20
- Terpenoid backbone biosynthesis: 14, 8
- Purine catabolism: 13, 13
- Vitamin B12 metabolism: 13, 8
- Thiamine metabolism: 13, 14
- Vitamin B2 metabolism: 13, 12
- Butanoate metabolism: 12, 26
- Purine synthesis: 12, 11
- Benzoate degradation: 11, 17
- Tryptophan metabolism: 11, 22
- CoA synthesis: 11, 8
- Lysine metabolism: 10, 15
- Vitamin B6 metabolism: 10, 8
- Glutamate metabolism: 10, 13
- Alanine and aspartate metabolism: 10, 17
- Tyrosine metabolism: 9, 13
- Aminosugar metabolism: 9, 10
- Pyrimidine synthesis: 9, 18
- Heme synthesis: 9, 8
- Propanoate metabolism: 8, 10
- Fatty acid oxidation: 8, 12
- Sulfur metabolism: 8, 15
- Pyrimidine catabolism: 8, 5
- Glutathione metabolism: 7, 11
- Urea cycle: 7, 9
- Drug metabolism: 6, 3
- Beta-alanine metabolism: 5, 11
- Ascorbate and aldarate metabolism: 5, 4
- Unassigned: 5, 4
- Pentose and glucuronate interconversions: 4, 7
- Naphthalene degradation: 4, 5
- Others: 4, 8
- Tetrahydrobiopterin metabolism: 3, 4
- Cholesterol metabolism: 3, 2
- Fructose and mannose metabolism: 3, 4
- Nucleotide salvage pathway: 3, 2
- Inositol phosphate metabolism: 3, 1
- Nitrogen metabolism: 3, 3
- ROS detoxification: 3, 9
- Polycyclic aromatic hydrocarbon degradation: 2, 4
- Nucleotide sugar metabolism: 2, 0
- Galactose metabolism: 2, 3
- tRNA Charging: 2, 2
- Starch and sucrose metabolism: 2, 2
- Carbon fixation pathways in prokaryotes: 1, 6
- Aminobenzoate degradation: 1, 1
- Phosphonate and phosphinate metabolism: 1, 1
- Miscellaneous: 1, 2
- Biosynthesis of siderophore group nonribosomal peptides: 1, 1
- Transport, extracellular: 1, 1
- Aminophosphonate metabolism: 1, 1
- Oxidative phosphorylation: 1, 1